Gut microbiome atlas model msp_0838: Valine, leucine and isoleucine biosynthesis
Organism: Candidatus Gastranaerophilales sp2 (metagenomic species pangenome msp_0838)
9 reactions.
The model file names no subsystems; reactions are grouped by the subsystem or pathway that their identifiers have in BiGG, VMH, KEGG or MetaCyc, so a group may be only a fragment of its pathway.

1. (R)-2-Methylmalate hydro-lyase, EC 4.2.1.35
   D-Citramalate <=> H2O + Citraconate  (cytosol)

2. rxn02751
   H2O + Citraconate <=> D-erythro-3-Methylmalate  (cytosol)

3. 2-Isopropylmalate hydro-lyase, EC 4.2.1.33
   2-Isopropylmalate <=> H2O + 2-Isopropylmaleate  (cytosol)

4. 3-Isopropylmalate hydro-lyase, EC 4.2.1.33
   3-Isopropylmalate <=> H2O + 2-Isopropylmaleate  (cytosol)

5. (R)-2,3-Dihydroxy-3-methylbutanoate:NADP+ oxidoreductase, EC 1.1.1.86
   NADPH + H+ + 2-Oxo-3-hydroxyisovalerate => NADP + 2,3-Dihydroxy-isovalerate  (cytosol)

6. 2-aceto-2-hydroxybutanoate synthase, EC 4.1.3.18
   Pyruvate + H+ + 2-Oxobutyrate => CO2 + 2-Aceto-2-hydroxybutanoate  (cytosol)

7. (S)-2-Aceto-2-hydroxybutanoate:NADP+ oxidoreductase (isomerizing), EC 1.1.1.86, 5.4.99.3
   2-Aceto-2-hydroxybutanoate <=> (R)-3-Hydroxy-3-methyl-2-oxopentanoate  (cytosol)

8. (R)-2,3-Dihydroxy-3-methylpentanoate:NADP+ oxidoreductase, EC 1.1.1.86
   NADPH + H+ + (R)-3-Hydroxy-3-methyl-2-oxopentanoate => NADP + 2,3-Dihydroxy-3-methylvalerate  (cytosol)

9. (R)-2,3-Dihydroxy-3-methylpentanoate hydro-lyase, EC 4.2.1.9
   2,3-Dihydroxy-3-methylvalerate => H2O + 3MOP  (cytosol)